Phenylalanine, tyrosine and tryptophan biosynthesis in Bacteroides sp. CAG:875 & sp. 2789STDY5834845 (metagenomic species pangenome msp_0101)
Subsystem of Gut microbiome atlas model msp_0101, a genome-scale metabolic model of Bacteroides sp. CAG:875 & sp. 2789STDY5834845 (metagenomic species pangenome msp_0101). It holds 18 reactions.
The model file names no subsystems; reactions are grouped by the subsystem or pathway that their identifiers have in BiGG, VMH, KEGG or MetaCyc, so a group may be only a fragment of its pathway.

- L-Serine + indol → H2O + L-Tryptophan in the cytosol. L-Serine hydro-lyase (adding indoleglycerol-phosphate) (EC 4.2.1.20), no gene assigned.
- H+ + Pretyrosine → H2O + CO2 + L-Phenylalanine in the cytosol. L-Arogenate hydro-lyase (decarboxylating) (EC 4.2.1.51, 4.2.1.91), no gene assigned.
- H2O + Phosphoenolpyruvate + D-Erythrose4-phosphate → Phosphate + H+ + DAHP in the cytosol. Phosphoenolpyruvate:D-erythrose-4-phosphate (EC 2.5.1.54, 4.1.2.15), no gene assigned.
- DAHP → Phosphate + H+ + 5-Dehydroquinate in the cytosol. 2-Dehydro-3-deoxy-D-arabino-heptonate 7-phosphate phosphate-lyase (EC 4.2.3.4, 4.6.1.3), no gene assigned.
- 5-Dehydroquinate → H2O + 3-Dehydroshikimate in the cytosol. 3-Dehydroquinate hydro-lyase (EC 4.2.1.10), no gene assigned.
- NADP + Shikimate ⇌ NADPH + H+ + 3-Dehydroshikimate in the cytosol. Shikimate:NADP+ 5-oxidoreductase (EC 1.1.1.25, 1.1.1.282), no gene assigned.
- Glyceraldehyde3-phosphate + indol → Indoleglycerol phosphate in the cytosol. (1S,2R)-1-C-(indol-3-yl)glycerol 3-phosphate (EC 4.1.2.8, 4.2.1.20), no gene assigned.
- ATP + Shikimate → ADP + 3-phosphoshikimate in the cytosol. ATP:shikimate 3-phosphotransferase (EC 2.7.1.71), no gene assigned.
- Phosphoenolpyruvate + 3-phosphoshikimate ⇌ Phosphate + H+ + 5-O--1-Carboxyvinyl-3-phosphoshikimate in the cytosol. Phosphoenolpyruvate:3-phosphoshikimate (EC 2.5.1.19), no gene assigned.
- 5-O--1-Carboxyvinyl-3-phosphoshikimate → Phosphate + H+ + Chorismate in the cytosol. 5-O-(1-Carboxyvinyl)-3-phosphoshikimate phosphate-lyase (EC 4.2.3.5), no gene assigned.
- NH3 + Chorismate → H2O + Pyruvate + H+ + Anthranilate in the cytosol. Chorismate pyruvate-lyase (amino-accepting) (EC 4.1.3.27), no gene assigned.
- Anthranilate + PRPP → PPi + N-5-phosphoribosyl-anthranilate in the cytosol. N-(5-Phospho-D-ribosyl)anthranilate:pyrophosphate (EC 2.4.2.18), no gene assigned.
- N-5-phosphoribosyl-anthranilate ⇌ 1-(2-carboxyphenylamino)-1-deoxyribulose 5-phosphate in the cytosol. N-(5-Phospho-beta-D-ribosyl)anthranilate ketol-isomerase (EC 5.3.1.24), no gene assigned.
- H+ + 1-(2-carboxyphenylamino)-1-deoxyribulose 5-phosphate → H2O + CO2 + Indoleglycerol phosphate in the cytosol. 1-(2-Carboxyphenylamino)-1-deoxy-D-ribulose-5-phosphate (EC 4.1.1.48), no gene assigned.
- L-Glutamine + Chorismate → Pyruvate + L-Glutamate + H+ + Anthranilate in the cytosol. Chorismate pyruvate-lyase (amino-accepting) (EC 4.1.3.27), no gene assigned.
- Chorismate → Prephenate in the cytosol. Chorismate pyruvatemutase (EC 5.4.99.5), no gene assigned.
- H+ + Prephenate → H2O + CO2 + Phenylpyruvate in the cytosol. Prephenate hydro-lyase (decarboxylating) (EC 4.2.1.51, 4.2.1.91), no gene assigned.
- NAD + Prephenate → NADH + CO2 + p-hydroxyphenylpyruvate in the cytosol. Prephenate:NAD+ oxidoreductase(decarboxylating) (EC 1.3.1.12, 1.3.1.43, 1.3.1.52), no gene assigned.